Glutamate metabolism in Acinetobacter baumannii OIFC189
Subsystem of AGORA2 Acinetobacter baumannii OIFC189, a genome-scale metabolic model of Acinetobacter baumannii OIFC189, version 2.01. It holds 10 reactions and 13 genes.

reaction | equation | compartment | EC | gene rule | PMID
glutamate racemase | D-Glutamate <-> L-glutamate | cytosol | 5.1.1.3 | 903894.3.2649.peg or 903894.3.3129.peg | -
L-Alanine Transaminase | 2-Oxoglutarate + L-alanine <-> L-glutamate + Pyruvate | cytosol | 2.6.1.2 | 903894.3.543.peg or 903894.3.1670.peg | -
Glutamine Synthetase | ATP + L-glutamate + Ammonium -> ADP + L-glutamine + H+ + phosphate | cytosol | 6.3.1.2 | 903894.3.1912_18.peg | -
glutaminase | L-glutamine + H2O -> L-glutamate + Ammonium | cytosol | 1.4.1.13, 1.4.7.1, 3.5.1.2, 3.5.1.38, 4.3.3.6, 6.3.4.2, 6.3.5.2, 6.3.5.4, 6.3.5.5 | 903894.3.3662.peg | -
glutamate dehydrogenase (NADP) | L-glutamate + H2O + NADP+ <-> 2-Oxoglutarate + H+ + NADPH + Ammonium | cytosol | 1.4.1.4 | 903894.3.3732_8.peg | -
4-aminobutyrate transaminase | 4-Aminobutanoate + 2-Oxoglutarate -> L-glutamate + Succinic semialdehyde | cytosol | 2.6.1.19 | ACIN5189_RS17030 | -
L-Glutamate:NADP+ oxidoreductase (transaminating) | 2 L-glutamate + NADP+ <-> 2-Oxoglutarate + L-glutamine + H+ + NADPH | cytosol | 1.4.1.13 | ACIN5189_RS16560 and ACIN5189_RS16555 | -
glutamate synthase (NADH2) | 2-Oxoglutarate + L-glutamine + H+ + NADH -> 2 L-glutamate + NAD+ | cytosol | 1.4.1.13 | 903894.3.2436_2.peg or 903894.3.2437_1.peg | -
1-pyrroline-5-carboxylate dehydrogenase | 1-Pyrroline-5-carboxylate + 2 H2O + NAD+ -> L-glutamate + H+ + NADH | cytosol | 1.5.1.12 | ACIN5189_RS07725 | -
1-pyrroline-5-carboxylate dehydrogenase | L-Glutamate 5-semialdehyde + H2O + NAD+ -> L-glutamate + 2 H+ + NADH | cytosol | 1.5.1.12 | ACIN5189_RS07725 | -